Pathway: Lipopolysaccharide biosynthesis - Bacillus cereus FT9
KEGG pathway bcef00540
Organism: Bacillus cereus FT9 (Prokaryotes > Bacteria > Bacilli > Bacillus)
Derived from the reference map by orthology, which does not show that the pathway is active here.
Class: Metabolism > Glycan biosynthesis and metabolism

Genes:
  BcrFT9_04218: O-antigen polymerase (wzy) [K02847; EC 2.4.99.26]
